One subsystem of MegaModel for ASV00196;seqs=148906;samples=129 from 1 members (ModelSEED/MicrobiomeNotebooks), a genome-scale metabolic model of Holdemanella biformis DSM 3989: 28 reactions and 3 genes.
The model file names no subsystems; reactions are grouped by the subsystem or pathway that their identifiers have in BiGG, VMH, KEGG or MetaCyc, so a group may be only a fragment of its pathway.

1. 10-methyl-3-oxo-undecanoyl-ACPNADP+ oxidoreductase, EC 1.1.1.100
   10-methyl-3-oxo-undecanoyl-ACP + proton + Nicotinamide adenine dinucleotide phosphate - reduced ⇌ 10-methyl-3-hydroxy-undecanoyl-ACP + Nicotinamide adenine dinucleotide phosphate  (cytosol)
   Genes: 518637.5.peg.1540

2. 10-methyl-3-oxo-dodecanoyl-ACPNADP+ oxidoreductase, EC 1.1.1.100
   10-methyl-3-oxo-dodecanoyl-ACP + proton + Nicotinamide adenine dinucleotide phosphate - reduced ⇌ 10-methyl-3-hydroxy-dodecanoyl-ACP + Nicotinamide adenine dinucleotide phosphate  (cytosol)
   Genes: 518637.5.peg.1540

3. 11-methyl-3-oxo-dodecanoyl-ACPNADP+ oxidoreductase, EC 1.1.1.100
   11-methyl-3-oxo-dodecanoyl-ACP + proton + Nicotinamide adenine dinucleotide phosphate - reduced ⇌ 11-methyl-3-hydroxy-dodecanoyl-ACP + Nicotinamide adenine dinucleotide phosphate  (cytosol)
   Genes: 518637.5.peg.1540

4. 12-methyl-3-oxo-tridecanoyl-ACPNADP+ oxidoreductase, EC 1.1.1.100
   12-methyl-3-oxo-tridecanoyl-ACP + proton + Nicotinamide adenine dinucleotide phosphate - reduced ⇌ 12-methyl-3-hydroxy-tridecanoyl-ACP + Nicotinamide adenine dinucleotide phosphate  (cytosol)
   Genes: 518637.5.peg.1540

5. 12-methyl-3-oxo-tetra-decanoyl-ACPNADP+ oxidoreductase, EC 1.1.1.100
   12-methyl-3-oxo-tetra-decanoyl-ACP + proton + Nicotinamide adenine dinucleotide phosphate - reduced ⇌ 12-methyl-3-hydroxy-tetra-decanoyl-ACP + Nicotinamide adenine dinucleotide phosphate  (cytosol)
   Genes: 518637.5.peg.1540

6. 13-methyl-3-oxo-tetra-decanoyl-ACPNADP+ oxidoreductase, EC 1.1.1.100
   13-methyl-3-oxo-tetra-decanoyl-ACP + proton + Nicotinamide adenine dinucleotide phosphate - reduced ⇌ 13-methyl-3-hydroxy-tetra-decanoyl-ACP + Nicotinamide adenine dinucleotide phosphate  (cytosol)
   Genes: 518637.5.peg.1540

7. 14-methyl-3-oxo-pentadecanoyl-ACPNADP+ oxidoreductase, EC 1.1.1.100
   14-methyl-3-oxo-pentadecanoyl-ACP + proton + Nicotinamide adenine dinucleotide phosphate - reduced ⇌ 14-methyl-3-hydroxy-pentadecanoyl-ACP + Nicotinamide adenine dinucleotide phosphate  (cytosol)
   Genes: 518637.5.peg.1540

8. 14-methyl-3-oxo-hexa-decanoyl-ACPNADP+ oxidoreductase, EC 1.1.1.100
   14-methyl-3-oxo-hexa-decanoyl-ACP + proton + Nicotinamide adenine dinucleotide phosphate - reduced ⇌ 14-methyl-3-hydroxy-hexa-decanoyl-ACP + Nicotinamide adenine dinucleotide phosphate  (cytosol)
   Genes: 518637.5.peg.1540

9. 15-methyl-3-oxo-hexa-decanoyl-ACPNADP+ oxidoreductase, EC 1.1.1.100
   15-methyl-3-oxo-hexa-decanoyl-ACP + proton + Nicotinamide adenine dinucleotide phosphate - reduced ⇌ 15-methyl-3-hydroxy-hexa-decanoyl-ACP + Nicotinamide adenine dinucleotide phosphate  (cytosol)
   Genes: 518637.5.peg.1540

10. 4-methyl-3-oxo-pentanoyl-ACPNADP+ oxidoreductase, EC 1.1.1.100
   4-methyl-3-oxo-pentanoyl-ACP + proton + Nicotinamide adenine dinucleotide phosphate - reduced ⇌ 4-methyl-3-hydroxy-pentanoyl-ACP + Nicotinamide adenine dinucleotide phosphate  (cytosol)
   Genes: 518637.5.peg.1540

11. 4-methyl-3-oxo-hexanoyl-ACPNADP+ oxidoreductase, EC 1.1.1.100
   4-methyl-3-oxo-hexanoyl-ACP + proton + Nicotinamide adenine dinucleotide phosphate - reduced ⇌ 4-methyl-3-hydroxy-hexanoyl-ACP + Nicotinamide adenine dinucleotide phosphate  (cytosol)
   Genes: 518637.5.peg.1540

12. 5-methyl-3-oxo-hexanoyl-ACPNADP+ oxidoreductase, EC 1.1.1.100
   5-methyl-3-oxo-hexanoyl-ACP + proton + Nicotinamide adenine dinucleotide phosphate - reduced ⇌ 5-methyl-3-hydroxy-hexanoyl-ACP + Nicotinamide adenine dinucleotide phosphate  (cytosol)
   Genes: 518637.5.peg.1540

13. 6-methyl-3-oxo-heptanoyl-ACPNADP+ oxidoreductase, EC 1.1.1.100
   6-methyl-3-oxo-heptanoyl-ACP + proton + Nicotinamide adenine dinucleotide phosphate - reduced ⇌ 6-methyl-3-hydroxy-heptanoyl-ACP + Nicotinamide adenine dinucleotide phosphate  (cytosol)
   Genes: 518637.5.peg.1540

14. 6-methyl-3-oxo-octanoyl-ACPNADP+ oxidoreductase, EC 1.1.1.100
   6-methyl-3-oxo-octanoyl-ACP + proton + Nicotinamide adenine dinucleotide phosphate - reduced ⇌ 6-methyl-3-hydroxy-octanoyl-ACP + Nicotinamide adenine dinucleotide phosphate  (cytosol)
   Genes: 518637.5.peg.1540

15. 7-methyl-3-oxo-octanoyl-ACPNADP+ oxidoreductase, EC 1.1.1.100
   7-methyl-3-oxo-octanoyl-ACP + proton + Nicotinamide adenine dinucleotide phosphate - reduced ⇌ 7-methyl-3-hydroxy-octanoyl-ACP + Nicotinamide adenine dinucleotide phosphate  (cytosol)
   Genes: 518637.5.peg.1540

16. 8-methyl-3-oxo-decanoyl-ACPNADP+ oxidoreductase, EC 1.1.1.100
   8-methyl-3-oxo-decanoyl-ACP + proton + Nicotinamide adenine dinucleotide phosphate - reduced ⇌ 8-methyl-3-hydroxy-decanoyl-ACP + Nicotinamide adenine dinucleotide phosphate  (cytosol)
   Genes: 518637.5.peg.1540

17. 8-methyl-3-oxo-nonanoyl-ACPNADP+ oxidoreductase, EC 1.1.1.100
   8-methyl-3-oxo-nonanoyl-ACP + proton + Nicotinamide adenine dinucleotide phosphate - reduced ⇌ 8-methyl-3-hydroxy-nonanoyl-ACP + Nicotinamide adenine dinucleotide phosphate  (cytosol)
   Genes: 518637.5.peg.1540

18. 9-methyl-3-oxo-decanoyl-ACPNADP+ oxidoreductase, EC 1.1.1.100
   9-methyl-3-oxo-decanoyl-ACP + proton + Nicotinamide adenine dinucleotide phosphate - reduced ⇌ 9-methyl-3-hydroxy-decanoyl-ACP + Nicotinamide adenine dinucleotide phosphate  (cytosol)
   Genes: 518637.5.peg.1540

19. 3-hydroxyacyl-CoA ((R)-3-hydroxybutanoyl-CoA), EC 4.2.1.55
   (R)-3-hydroxybutanoyl-CoA(4-) ⇌ crotonoyl-CoA(4-) + Water  (cytosol)
   Genes: 518637.5.peg.1242

20. C160 Fatty Acid Activation, EC 6.2.1.3
   Hexadecanoate (n-C16:0) + ATP + Coenzyme A → Palmitoyl-CoA (n-C16:0CoA) + AMP + Diphosphate  (cytosol)
   Genes: 518637.5.peg.967

21. C180 Fatty Acid Activation, EC 6.2.1.3
   octadecanoate (n-C18:0) + ATP + Coenzyme A → Stearoyl-CoA (n-C18:0CoA) + AMP + Diphosphate  (cytosol)
   Genes: 518637.5.peg.967

22. C181 Fatty Acid Activation, EC 6.2.1.3
   octadecenoate (n-C18:1) + ATP + Coenzyme A → Octadecenoyl-CoA (n-C18:1CoA) + AMP + Diphosphate  (cytosol)
   Genes: 518637.5.peg.967

23. fatty-acid--CoA ligase (ANTEISO15), EC 6.2.1.3
   Fatty acid (Anteiso-C15:0) + ATP + Coenzyme A ⇌ fa4coa,Anteiso-C15:0 CoA Anteisopentadecanoyl-CoA + AMP + Diphosphate  (cytosol)
   Genes: 518637.5.peg.967

24. fatty-acid--CoA ligase (ANTEISO17), EC 6.2.1.3
   Fatty acid (Anteiso-C17:0) + ATP + Coenzyme A ⇌ fa12coa,Anteiso-C17:0 CoA Anteisoheptadecanoyl-CoA + AMP + Diphosphate  (cytosol)
   Genes: 518637.5.peg.967

25. fatty-acid--CoA ligase (ISO14), EC 6.2.1.3
   Fatty acid (Iso-C14:0) + ATP + Coenzyme A ⇌ fa1coa,Iso-C14:0 CoA Isotetradecanoyl-CoA + AMP + Diphosphate  (cytosol)
   Genes: 518637.5.peg.967

26. fatty-acid--CoA ligase (ISO15), EC 6.2.1.3
   Fatty acid (Iso-C15:0) + ATP + Coenzyme A ⇌ fa3coa,Iso-C15:0 CoA Isopentadecanoyl-CoA + AMP + Diphosphate  (cytosol)
   Genes: 518637.5.peg.967

27. fatty-acid--CoA ligase (ISO16), EC 6.2.1.3
   Fatty acid (iso-C16:0) + ATP + Coenzyme A ⇌ fa6coa,Iso-C16:0 CoA Isohexadecanoyl-CoA + AMP + Diphosphate  (cytosol)
   Genes: 518637.5.peg.967

28. fatty-acid--CoA ligase (ISO17), EC 6.2.1.3
   Fatty acid (Iso-C17:0) + ATP + Coenzyme A ⇌ fa11coa, Iso-C17:0 CoA Isoheptadecanoyl-CoA + AMP + Diphosphate  (cytosol)
   Genes: 518637.5.peg.967

Subsystem: Fatty acid synthesis